One subsystem of GCF_022693425.1 (pascalaldo/bigg_models_data), a genome-scale metabolic model of an organism or community that the file does not name: 8 reactions and 4 genes.
The model file names no subsystems; reactions are grouped by the subsystem or pathway that their identifiers have in BiGG, VMH, KEGG or MetaCyc, so a group may be only a fragment of its pathway.

- DGDP + H+ + Phosphoenolpyruvate -> DGTP + Pyruvate in the cytosol. DGTP:pyruvate 2-O-phosphotransferase, cytosol (EC 2.7.1.40), encoded by CLOINNGCF_022693425_14875. Rhea 30791, 30792; KEGG R01858; MetaNetX MNXR95613.
- ATP + Reduced FMN -> DATP + FMN C17H19N4O9P + H2O in the cytosol. ANTDR, encoded by CLOINNGCF_022693425_06740.
- Allantoate + H2O <-> (-)-Ureidoglycolate + Urea in the cytosol. ATAH_1, no gene assigned.
- ATP + GTP + 6 H+ -> AMP + PppGpp in the cytosol. GDPDPKE, encoded by CLOINNGCF_022693425_02200.
- H2O + PppGpp -> GTP + 7 H+ + Diphosphate in the cytosol. PPGPPDPE, encoded by CLOINNGCF_022693425_02200.
- ATP + IDP <-> ADP + ITP in the cytosol. Nucleoside diphosphate kinase  ATPIDP (EC 2.7.4.6), encoded by CLOINNGCF_022693425_08760. Rhea 30347, 30348; KEGG R00722; MetaNetX MNXR101941.
- Reduced FMN + GTP -> DGTP + FMN C17H19N4O9P + H2O in the cytosol. RNTR2_2, encoded by CLOINNGCF_022693425_06740.
- DADP + H+ + Phosphoenolpyruvate -> DATP + Pyruvate in the cytosol. DATP:pyruvate O2-phosphotransferase Purine metabolism EC:2.7.1.40, encoded by CLOINNGCF_022693425_14875. Rhea 30727, 30728; KEGG R01138; MetaNetX MNXR97145.

Genes: CLOINNGCF_022693425_14875, CLOINNGCF_022693425_06740, CLOINNGCF_022693425_02200, CLOINNGCF_022693425_08760

Subsystem: Purine metabolism